# Cardiolipin Biosynthesis CL(16:1(9Z)/22:5(7Z,10Z,13Z,16Z,19Z)/18:1(11Z)/22:5(7Z,10Z,13Z,16Z,19Z)) (SMP0078056, PW079072)

Organism: Bos taurus
Category: Metabolic

## Steps
1. NADH + Dihydroxyacetone phosphate + Hydrogen Ion => NAD + Glycerol 3-phosphate; enzyme: Glycerol-3-phosphate dehydrogenase [NAD(+)], cytoplasmic (GPD1)
2. Palmitoleyl-CoA + Glycerol 3-phosphate => Coenzyme A + LPA(16:1(9Z)/0:0); enzyme: Dihydroxyacetone phosphate acyltransferase (GNPAT)
3. Clupanodonoyl-CoA + LPA(16:1(9Z)/0:0) => Coenzyme A + PA(16:1(9Z)/22:5(7Z,10Z,13Z,16Z,19Z)); enzyme: 1-acyl-sn-glycerol-3-phosphate acyltransferase delta (AGPAT4)
4. Transport: PA(16:1(9Z)/22:5(7Z,10Z,13Z,16Z,19Z)) [Mitochondrial Outer Membrane] => PA(16:1(9Z)/22:5(7Z,10Z,13Z,16Z,19Z)) [Mitochondrial Inner Membrane]
5. PA(16:1(9Z)/22:5(7Z,10Z,13Z,16Z,19Z)) + Cytidine triphosphate => Pyrophosphate + CDP-DG(16:1(9Z)/22:5(7Z,10Z,13Z,16Z,19Z)); enzyme: Phosphatidate cytidylyltransferase 2 (CDS2); EC 2.7.7.41
6. Glycerol 3-phosphate + CDP-DG(16:1(9Z)/22:5(7Z,10Z,13Z,16Z,19Z)) => Cytidine monophosphate + PGP(16:1(9Z)/22:5(7Z,10Z,13Z,16Z,19Z)); enzyme: CDP-diacylglycerol--glycerol-3-phosphate 3-phosphatidyltransferase, mitochondrial (PGS1); EC 2.7.8.5
7. PGP(16:1(9Z)/22:5(7Z,10Z,13Z,16Z,19Z)) + Water => PG(16:1(9Z)/22:5(7Z,10Z,13Z,16Z,19Z)) + Phosphate; enzyme: Protein tyrosine phosphatase, mitochondrial 1 (PTPMT1)
8. CDP-DG(18:1(11Z)/22:5(7Z,10Z,13Z,16Z,19Z)) + PG(16:1(9Z)/22:5(7Z,10Z,13Z,16Z,19Z)) => Cytidine monophosphate + CL(16:1(9Z)/22:5(7Z,10Z,13Z,16Z,19Z)/18:1(11Z)/22:5(7Z,10Z,13Z,16Z,19Z)); enzyme: CRLS1 protein (CRLS1)

## Linked pathways
Glycolysis via Dihydroxyacetone phosphate

## Proteins
Glycerol-3-phosphate dehydrogenase [NAD(+)], cytoplasmic (GPD1, Q5EA88); Phosphatidate cytidylyltransferase 2 (CDS2, A0JNC1); Dihydroxyacetone phosphate acyltransferase (GNPAT, A4IF87); CDP-diacylglycerol--glycerol-3-phosphate 3-phosphatidyltransferase, mitochondrial (PGS1, Q2KJ28); CRLS1 protein (CRLS1, A5PJS7); Protein tyrosine phosphatase, mitochondrial 1 (PTPMT1, Q2NKZ7); 1-acyl-sn-glycerol-3-phosphate acyltransferase delta (AGPAT4, Q5E9R2)

## Metabolites
CDP-DG(16:1(9Z)/22:5(7Z,10Z,13Z,16Z,19Z)); CDP-DG(18:1(11Z)/22:5(7Z,10Z,13Z,16Z,19Z)); CL(16:1(9Z)/22:5(7Z,10Z,13Z,16Z,19Z)/18:1(11Z)/22:5(7Z,10Z,13Z,16Z,19Z)); Clupanodonoyl-CoA; Coenzyme A; Cytidine monophosphate; Cytidine triphosphate; Dihydroxyacetone phosphate; Glycerol 3-phosphate; Hydrogen Ion; LPA(16:1(9Z)/0:0); NAD; NADH; PA(16:1(9Z)/22:5(7Z,10Z,13Z,16Z,19Z)); PG(16:1(9Z)/22:5(7Z,10Z,13Z,16Z,19Z)); PGP(16:1(9Z)/22:5(7Z,10Z,13Z,16Z,19Z)); Palmitoleyl-CoA; Phosphate; Pyrophosphate; Water

## Description
Cardiolipin (CL) is an important component of the inner mitochondrial membrane where it constitutes about 20% of the total lipid composition. It is essential for the optimal function of numerous enzymes that are involved in mitochondrial energy metabolism. (Wikipedia) Cardiolipin biosynthesis occurs mainly in the mitochondria, but there also exists an alternative synthesis route for CDP-diacylglycerol that takes place in the endoplasmic reticulum. This second route may supplement this pathway. All membrane-localized enzymes are coloured dark green in the image. First, dihydroxyacetone phosphate (or glycerone phosphate) from glycolysis is used by the cytosolic enzyme glycerol-3-phosphate dehydrogenase [NAD(+)] to synthesize sn-glycerol 3-phosphate. Second, the mitochondrial outer membrane enzyme glycerol-3-phosphate acyltransferase esterifies an acyl-group to the sn-1 position of sn-glycerol 3-phosphate to form 1-acyl-sn-glycerol 3-phosphate (lysophosphatidic acid or LPA). Third, the enzyme 1-acyl-sn-glycerol-3-phosphate acyltransferase converts LPA into phosphatidic acid (PA or 1,2-diacyl-sn-glycerol 3-phosphate) by esterifying an acyl-group to the sn-2 position of the glycerol backbone. PA is then transferred to the inner mitochondrial membrane to continue cardiolipin synthesis. Fourth, magnesium-dependent phosphatidate cytidylyltransferase catalyzes the conversion of PA into CDP-diacylglycerol. Fifth, CDP-diacylglycerol--glycerol-3-phosphate 3-phosphatidyltransferase synthesizes phosphatidylglycerophosphate (PGP). Sixth, phosphatidylglycerophosphatase and protein-tyrosine phosphatase dephosphorylates PGP to form phosphatidylglycerol (PG). Last, cardiolipin synthase catalyzes the synthesis of cardiolipin by transferring a phosphatidyl group from a second CDP-diacylglycerol to PG. It requires a divalent metal cation cofactor.